762948.4 (emmamglass/ProbioticsAndWomensHealth): Glycerolipid metabolism
Organism: Rothia dentocariosa ATCC 17931
6 reactions and 8 genes.
The model file names no subsystems; reactions are grouped by the subsystem or pathway that their identifiers have in BiGG, VMH, KEGG or MetaCyc, so a group may be only a fragment of its pathway.
Identifiers like orn:DV701_17895 are KEGG genes, often of other species, which seem to stand in for this genome's matching genes.

1. Phosphatidylglycerol:Membrane-Derived-Oligosaccharide-D-Glucose Glycerophosphotransferase (rxn06850_c), EC 2.7.8.20
   Phosphatidylglycerol + Diglucosyl-diacylglycerol <=> Glycerophosphoglycoglycerolipid + 1,2-Diacyl-sn-glycerol  (cytosol)
   Genes: orn:DV701_17895

2. ATP:1,2-diacylglycerol 3-phosphotransferase (rxn06139_c), EC 2.7.1.107
   ATP + 1,2-Diacyl-sn-glycerol <=> ADP + H+ + 1,2-diacyl-sn-glycerol 3-phosphate  (cytosol)
   Genes: raj:RA11412_0675

3. D-Glyceraldehyde:Nad+ Oxidoreductase (rxn32139_c), EC 1.2.1.3
   D-Glyceraldehyde + H2O + NAD => Glycerate + NADH + 2 H+  (cytosol)
   Genes: rdn:HMPREF0733_11439

4. Monoacylglycerol Acylhydrolase (rxn15667_c), EC 3.1.1.23, 3.1.1.79
   Glyceride + H2O <=> Carboxylic acid + H+ + Glycerol  (cytosol)
   Genes: ksc:CD178_01224

5. ATP:glycerol 3-phosphotransferase (rxn00615_c), EC 2.7.1.30
   ATP + Glycerol <=> ADP + H+ + Glycerol-3-phosphate  (cytosol)
   Genes: rdn:HMPREF0733_11642

6. Sn-Glycerol-3-Phosphate Phosphohydrolase (rxn00610_c), EC 3.1.3.21
   Glycerol-3-phosphate + H2O => Glycerol + Phosphate  (cytosol)
   Genes: kbs:EPA93_35165 or rdn:HMPREF0733_11617 or gom:D7316_01316

Genes: kbs:EPA93_35165, rdn:HMPREF0733_11617, gom:D7316_01316, orn:DV701_17895, rdn:HMPREF0733_11642, rdn:HMPREF0733_11439, raj:RA11412_0675, ksc:CD178_01224